Pathway: Nitrotoluene degradation - Brucella abortus bv. 9 C68
KEGG pathway babu00633
Organism: Brucella abortus bv. 9 C68 (Prokaryotes > Bacteria > Alphaproteobacteria > Brucella)
Projected from a reference pathway through KEGG orthologs, so not all of it need apply to this organism.
Class: Metabolism > Xenobiotics biodegradation and metabolism

[Reactions]
* Trinitrotoluene => 4-Hydroxylamino-2,6-dinitrotoluene. Trinitrotoluene + 2 NADPH + 2 H+ <=> 4-Hydroxylamino-2,6-dinitrotoluene + 2 NADP+ + H2O (R08014, EC 1.-.-.-). Catalysed by N-ethylmaleimide reductase: DK53_2336.
* Trinitrotoluene => 4-Hydroxylamino-2,6-dinitrotoluene. Trinitrotoluene + 2 NADH + 2 H+ <=> 4-Hydroxylamino-2,6-dinitrotoluene + 2 NAD+ + H2O (R08017, EC 1.-.-.-). Catalysed by N-ethylmaleimide reductase: DK53_2336.
* Trinitrotoluene => 2-Hydroxylamino-4,6-dinitrotoluene. Trinitrotoluene + 2 NADH + 2 H+ <=> 2-Hydroxylamino-4,6-dinitrotoluene + 2 NAD+ + H2O (R08042, EC 1.-.-.-). Catalysed by N-ethylmaleimide reductase: DK53_2336.
